De Novo Triacylglycerol Biosynthesis TG(i-22:0/a-25:0/8:0) (SMP0042084, PW042988)

Organism: Homo sapiens
Category: Metabolic

Summary
A triglyceride (TG, triacylglycerol, TAG, or triacylglyceride) is an ester derived from glycerol and three fatty acids. Triglycerides are the main constituents of body fat in humans and other animals, as well as vegetable fat. They are also present in the blood to enable the bidirectional transference of adipose fat and blood glucose from the liver, and are a major component of human skin oils. (Wikipedia) De novo biosynthesis of triglycerides is also known as the phosphatidic acid pathway, and it is mainly associated with the liver and adipose tissue. All membrane-localized enzymes are coloured dark green in the image. First, dihydroxyacetone phosphate (or glycerone phosphate) from glycolysis is used by the cytosolic enzyme glycerol-3-phosphate dehydrogenase [NAD(+)] to synthesize sn-glycerol 3-phosphate. Second, the mitochondrial outer membrane enzyme glycerol-3-phosphate acyltransferase esterifies an acyl-group to the sn-1 position of sn-glycerol 3-phosphate to form 1-acyl-sn-glycerol 3-phosphate (lysophosphatidic acid or LPA). The next three steps are localized to the endoplasmic reticulum membrane. The enzyme 1-acyl-sn-glycerol-3-phosphate acyltransferase converts LPA into phosphatidic acid (1,2-diacyl-sn-glycerol 3-phosphate) by esterifying an acyl-group to the sn-2 position of the glycerol backbone. Next, magnesium-dependent phosphatidate phosphatase catalyzes the conversion of phosphatidic acid into diacylglycerol. Last, the enzyme diacylglycerol O-acyltransferase synthesizes triacylglycerol from diacylglycerol and a fatty acyl-CoA.

Reactions and transport
1. NADH + Dihydroxyacetone phosphate + Hydrogen Ion => NAD + Glycerol 3-phosphate; enzyme: Glycerol-3-phosphate dehydrogenase [NAD(+)], cytoplasmic (GPD1)
2. Isodocosanoyl-CoA + Glycerol 3-phosphate => Coenzyme A + LPA(i-22:0/0:0); enzyme: Glycerol-3-phosphate acyltransferase 1, mitochondrial (GPAM)
3. LPA(i-22:0/0:0) + Anteisopentacosanoyl-CoA => Coenzyme A + PA(i-22:0/a-25:0); enzyme: 1-acyl-sn-glycerol-3-phosphate acyltransferase alpha (AGPAT1)
4. Water + PA(i-22:0/a-25:0) => DG(i-22:0/a-25:0/0:0) + Phosphate; enzyme: Phosphatidate phosphatase LPIN1 (LPIN1)
5. DG(i-22:0/a-25:0/0:0) + Octanoyl-CoA => Coenzyme A + TG(i-22:0/a-25:0/8:0); enzyme: Diacylglycerol O-acyltransferase 1 (DGAT1)

Linked pathways
Glycolysis via Dihydroxyacetone phosphate

Proteins
Glycerol-3-phosphate acyltransferase 1, mitochondrial (GPAM, Q9HCL2); Glycerol-3-phosphate dehydrogenase [NAD(+)], cytoplasmic (GPD1, P21695); 1-acyl-sn-glycerol-3-phosphate acyltransferase alpha (AGPAT1, Q99943); Diacylglycerol O-acyltransferase 1 (DGAT1, O75907); Phosphatidate phosphatase LPIN1 (LPIN1, Q14693)

Metabolites
Anteisopentacosanoyl-CoA; Coenzyme A; DG(i-22:0/a-25:0/0:0); Dihydroxyacetone phosphate; Glycerol 3-phosphate; Hydrogen Ion; Isodocosanoyl-CoA; LPA(i-22:0/0:0); NAD; NADH; Octanoyl-CoA; PA(i-22:0/a-25:0); Phosphate; TG(i-22:0/a-25:0/8:0); Water

References
PMID 18238778, PMID 21873652, PMID 16214399, PMID 8944226, PMID 24549054, PMID 7772607, PMID 14702039, PMID 17974005